EMBL GEMs Eubacterium eligens ATCC 27750: Lysine biosynthesis
Organism: Eubacterium eligens ATCC 27750
3 reactions and 1 gene.
The model file names no subsystems; reactions are grouped by the subsystem or pathway that their identifiers have in BiGG, VMH, KEGG or MetaCyc, so a group may be only a fragment of its pathway.

1. L-2,3,4,5-tetrahydrodipicolinate N2-acetyltransferase, EC 2.3.1.89
   Acetyl-CoA + H2O + 2,3,4,5-Tetrahydrodipicolinate => Coenzyme A + N-Acetyl-L-2-amino-6-oxopimelate  (cytosol)

2. E N-acetyl-L,L-diaminopimelate aminotransferase, EC 2.6.1.-
   L-Glutamate + N-Acetyl-L-2-amino-6-oxopimelate <=> 2-Oxoglutarate + N6-Acetyl-LL-2,6-diaminoheptanedioate  (cytosol)
   Genes: EUBELI_RS02870

3. N-acetyl-L,L-diaminopimelate deacetylase, EC 3.5.1.47
   H2O + N6-Acetyl-LL-2,6-diaminoheptanedioate <=> LL-2,6-Diaminoheptanedioate + Acetate  (cytosol)